One subsystem of Model Exported from COBRA Toolbox (computer-aided-biotech/iMN22HE), a genome-scale metabolic model of an organism or community that the file does not name: 1 reaction.
The model file names no subsystems; reactions are grouped by the subsystem or pathway that their identifiers have in BiGG, VMH, KEGG or MetaCyc, so a group may be only a fragment of its pathway.

Boundary reactions, extracellular or extracellular , leaves the system: L-Glutamate.

Subsystem: Transport, Lysosomal